A KEGG organism pathway
Organism: Flavobacterium oreochromis (Prokaryotes > Bacteria > Bacteroidota > Flavobacterium)
Genes are placed on KEGG's reference pathway by orthology. The organism may not use every step.

Reaction sequence 1
1) Acetyl-[acyl-carrier protein] + Malonyl-[acyl-carrier protein] => Acetoacetyl-[acp]. Acetyl-[acyl-carrier protein] + Malonyl-[acyl-carrier protein] <=> Acetoacetyl-[acp] + CO2 + Acyl-carrier protein (R04355, EC 2.3.1.179, 2.3.1.41). Catalysed by 3-oxoacyl-[acyl-carrier-protein] synthase I: JJC03_01590, JJC03_01650; 3-oxoacyl-[acyl-carrier-protein] synthase II: JJC03_01575, fabF (JJC03_06440).
2) Acetoacetyl-[acp] => (3R)-3-Hydroxybutanoyl-[acyl-carrier protein]. (3R)-3-Hydroxybutanoyl-[acyl-carrier protein] + NADP+ <=> Acetoacetyl-[acp] + NADPH + H+ (R04533, EC 1.1.1.100). Catalysed by 3-oxoacyl-[acyl-carrier protein] reductase: fabG (JJC03_01655), fabG (JJC03_15765).
3) (3R)-3-Hydroxybutanoyl-[acyl-carrier protein] => But-2-enoyl-[acyl-carrier protein]. (3R)-3-Hydroxybutanoyl-[acyl-carrier protein] <=> But-2-enoyl-[acyl-carrier protein] + H2O (R04428, EC 4.2.1.59). Catalysed by 3-hydroxyacyl-[acyl-carrier-protein] dehydratase: JJC03_01545; UDP-3-O-[3-hydroxymyristoyl] N-acetylglucosamine deacetylase / 3-hydroxyacyl-[acyl-carrier-protein] dehydratase: JJC03_11225.
4) But-2-enoyl-[acyl-carrier protein] => Butyryl-[acp]. Butyryl-[acp] + NAD+ <=> But-2-enoyl-[acyl-carrier protein] + NADH + H+ (R04429, EC 1.3.1.9). Catalysed by enoyl-[acyl-carrier protein] reductase / trans-2-enoyl-CoA reductase (NAD+): JJC03_12465; enoyl-[acyl-carrier protein] reductase II: JJC03_13720.
5) Butyryl-[acp] + Malonyl-[acyl-carrier protein] => 3-Oxohexanoyl-[acp]. Butyryl-[acp] + Malonyl-[acyl-carrier protein] <=> 3-Oxohexanoyl-[acp] + CO2 + Acyl-carrier protein (R04952, EC 2.3.1.179, 2.3.1.41). Catalysed by 3-oxoacyl-[acyl-carrier-protein] synthase I: JJC03_01590, JJC03_01650; 3-oxoacyl-[acyl-carrier-protein] synthase II: JJC03_01575, fabF.
6) 3-Oxohexanoyl-[acp] => (3R)-3-Hydroxyhexanoyl-[acyl-carrier protein]. (3R)-3-Hydroxyhexanoyl-[acyl-carrier protein] + NADP+ <=> 3-Oxohexanoyl-[acp] + NADPH + H+ (R04953, EC 1.1.1.100). Catalysed by 3-oxoacyl-[acyl-carrier protein] reductase: fabG.
7) (3R)-3-Hydroxyhexanoyl-[acyl-carrier protein] => trans-Hex-2-enoyl-[acp]. (3R)-3-Hydroxyhexanoyl-[acyl-carrier protein] <=> trans-Hex-2-enoyl-[acp] + H2O (R04954, EC 4.2.1.59). Catalysed by 3-hydroxyacyl-[acyl-carrier-protein] dehydratase: JJC03_01545; UDP-3-O-[3-hydroxymyristoyl] N-acetylglucosamine deacetylase / 3-hydroxyacyl-[acyl-carrier-protein] dehydratase: JJC03_11225.
8) trans-Hex-2-enoyl-[acp] => Hexanoyl-[acp]. Hexanoyl-[acp] + NAD+ <=> trans-Hex-2-enoyl-[acp] + NADH + H+ (R04955, EC 1.3.1.9). Catalysed by enoyl-[acyl-carrier protein] reductase / trans-2-enoyl-CoA reductase (NAD+): JJC03_12465; enoyl-[acyl-carrier protein] reductase II: JJC03_13720.
9) Hexanoyl-[acp] + Malonyl-[acyl-carrier protein] => 3-Oxooctanoyl-[acp]. Hexanoyl-[acp] + Malonyl-[acyl-carrier protein] <=> 3-Oxooctanoyl-[acp] + CO2 + Acyl-carrier protein (R04957, EC 2.3.1.179, 2.3.1.41). Catalysed by 3-oxoacyl-[acyl-carrier-protein] synthase I: JJC03_01590, JJC03_01650; 3-oxoacyl-[acyl-carrier-protein] synthase II: JJC03_01575, fabF.
10) 3-Oxooctanoyl-[acp] => (3R)-3-Hydroxyoctanoyl-[acyl-carrier protein]. (3R)-3-Hydroxyoctanoyl-[acyl-carrier protein] + NADP+ <=> 3-Oxooctanoyl-[acp] + NADPH + H+ (R04536, EC 1.1.1.100). Catalysed by 3-oxoacyl-[acyl-carrier protein] reductase: fabG.
11) (3R)-3-Hydroxyoctanoyl-[acyl-carrier protein] => trans-Oct-2-enoyl-[acp]. (3R)-3-Hydroxyoctanoyl-[acyl-carrier protein] <=> trans-Oct-2-enoyl-[acp] + H2O (R04537, EC 4.2.1.59). Catalysed by 3-hydroxyacyl-[acyl-carrier-protein] dehydratase: JJC03_01545; UDP-3-O-[3-hydroxymyristoyl] N-acetylglucosamine deacetylase / 3-hydroxyacyl-[acyl-carrier-protein] dehydratase: JJC03_11225.
12) trans-Oct-2-enoyl-[acp] => Octanoyl-[acp]. Octanoyl-[acp] + NAD+ <=> trans-Oct-2-enoyl-[acp] + NADH + H+ (R04958, EC 1.3.1.9). Catalysed by enoyl-[acyl-carrier protein] reductase / trans-2-enoyl-CoA reductase (NAD+): JJC03_12465; enoyl-[acyl-carrier protein] reductase II: JJC03_13720.
13) Octanoyl-[acp] + Malonyl-[acyl-carrier protein] => 3-Oxodecanoyl-[acp]. Octanoyl-[acp] + Malonyl-[acyl-carrier protein] <=> 3-Oxodecanoyl-[acp] + CO2 + Acyl-carrier protein (R04960, EC 2.3.1.179, 2.3.1.41). Catalysed by 3-oxoacyl-[acyl-carrier-protein] synthase I: JJC03_01590, JJC03_01650; 3-oxoacyl-[acyl-carrier-protein] synthase II: JJC03_01575, fabF.
14) 3-Oxodecanoyl-[acp] => (3R)-3-Hydroxydecanoyl-[acyl-carrier protein]. (3R)-3-Hydroxydecanoyl-[acyl-carrier protein] + NADP+ <=> 3-Oxodecanoyl-[acp] + NADPH (R04534, EC 1.1.1.100). Catalysed by 3-oxoacyl-[acyl-carrier protein] reductase: fabG.
15) (3R)-3-Hydroxydecanoyl-[acyl-carrier protein] => trans-Dec-2-enoyl-[acp]. (3R)-3-Hydroxydecanoyl-[acyl-carrier protein] <=> trans-Dec-2-enoyl-[acp] + H2O (R04535, EC 4.2.1.59). Catalysed by 3-hydroxyacyl-[acyl-carrier-protein] dehydratase: JJC03_01545; UDP-3-O-[3-hydroxymyristoyl] N-acetylglucosamine deacetylase / 3-hydroxyacyl-[acyl-carrier-protein] dehydratase: JJC03_11225.
16) trans-Dec-2-enoyl-[acp] => Decanoyl-[acp]. Decanoyl-[acp] + NAD+ <=> trans-Dec-2-enoyl-[acp] + NADH + H+ (R04961, EC 1.3.1.9). Catalysed by enoyl-[acyl-carrier protein] reductase / trans-2-enoyl-CoA reductase (NAD+): JJC03_12465; enoyl-[acyl-carrier protein] reductase II: JJC03_13720.
17) Decanoyl-[acp] + Malonyl-[acyl-carrier protein] => 3-Oxododecanoyl-[acp]. Decanoyl-[acp] + Malonyl-[acyl-carrier protein] <=> 3-Oxododecanoyl-[acp] + CO2 + Acyl-carrier protein (R04963, EC 2.3.1.179, 2.3.1.41). Catalysed by 3-oxoacyl-[acyl-carrier-protein] synthase I: JJC03_01590, JJC03_01650; 3-oxoacyl-[acyl-carrier-protein] synthase II: JJC03_01575, fabF.
18) 3-Oxododecanoyl-[acp] => (3R)-3-Hydroxydodecanoyl-[acyl-carrier protein]. (3R)-3-Hydroxydodecanoyl-[acyl-carrier protein] + NADP+ <=> 3-Oxododecanoyl-[acp] + NADPH + H+ (R04964, EC 1.1.1.100). Catalysed by 3-oxoacyl-[acyl-carrier protein] reductase: fabG.
19) (3R)-3-Hydroxydodecanoyl-[acyl-carrier protein] => trans-Dodec-2-enoyl-[acp]. (3R)-3-Hydroxydodecanoyl-[acyl-carrier protein] <=> trans-Dodec-2-enoyl-[acp] + H2O (R04965, EC 4.2.1.59). Catalysed by 3-hydroxyacyl-[acyl-carrier-protein] dehydratase: JJC03_01545; UDP-3-O-[3-hydroxymyristoyl] N-acetylglucosamine deacetylase / 3-hydroxyacyl-[acyl-carrier-protein] dehydratase: JJC03_11225.
20) trans-Dodec-2-enoyl-[acp] => Dodecanoyl-[acyl-carrier protein]. Dodecanoyl-[acyl-carrier protein] + NAD+ <=> trans-Dodec-2-enoyl-[acp] + NADH + H+ (R04724, EC 1.3.1.9). Catalysed by enoyl-[acyl-carrier protein] reductase / trans-2-enoyl-CoA reductase (NAD+): JJC03_12465; enoyl-[acyl-carrier protein] reductase II: JJC03_13720.
21) Dodecanoyl-[acyl-carrier protein] + Malonyl-[acyl-carrier protein] => 3-Oxotetradecanoyl-[acp]. Dodecanoyl-[acyl-carrier protein] + Malonyl-[acyl-carrier protein] <=> 3-Oxotetradecanoyl-[acp] + CO2 + Acyl-carrier protein (R04726, EC 2.3.1.179, 2.3.1.41). Catalysed by 3-oxoacyl-[acyl-carrier-protein] synthase I: JJC03_01590, JJC03_01650; 3-oxoacyl-[acyl-carrier-protein] synthase II: JJC03_01575, fabF.
22) 3-Oxotetradecanoyl-[acp] => (3R)-3-Hydroxytetradecanoyl-[acyl-carrier protein]. (3R)-3-Hydroxytetradecanoyl-[acyl-carrier protein] + NADP+ <=> 3-Oxotetradecanoyl-[acp] + NADPH + H+ (R04566, EC 1.1.1.100). Catalysed by 3-oxoacyl-[acyl-carrier protein] reductase: fabG.
23) (3R)-3-Hydroxytetradecanoyl-[acyl-carrier protein] => trans-Tetradec-2-enoyl-[acp]. (3R)-3-Hydroxytetradecanoyl-[acyl-carrier protein] <=> trans-Tetradec-2-enoyl-[acp] + H2O (R04568, EC 4.2.1.59). Catalysed by 3-hydroxyacyl-[acyl-carrier-protein] dehydratase: JJC03_01545; UDP-3-O-[3-hydroxymyristoyl] N-acetylglucosamine deacetylase / 3-hydroxyacyl-[acyl-carrier-protein] dehydratase: JJC03_11225.
24) trans-Tetradec-2-enoyl-[acp] => Tetradecanoyl-[acp]. Tetradecanoyl-[acp] + NAD+ <=> trans-Tetradec-2-enoyl-[acp] + NADH + H+ (R04966, EC 1.3.1.9). Catalysed by enoyl-[acyl-carrier protein] reductase / trans-2-enoyl-CoA reductase (NAD+): JJC03_12465; enoyl-[acyl-carrier protein] reductase II: JJC03_13720.
25) Tetradecanoyl-[acp] + Malonyl-[acyl-carrier protein] => 3-Oxohexadecanoyl-[acp]. Tetradecanoyl-[acp] + Malonyl-[acyl-carrier protein] <=> 3-Oxohexadecanoyl-[acp] + CO2 + Acyl-carrier protein (R04968, EC 2.3.1.179, 2.3.1.41). Catalysed by 3-oxoacyl-[acyl-carrier-protein] synthase I: JJC03_01590, JJC03_01650; 3-oxoacyl-[acyl-carrier-protein] synthase II: JJC03_01575, fabF.
26) 3-Oxohexadecanoyl-[acp] => (3R)-3-Hydroxypalmitoyl-[acyl-carrier protein]. (3R)-3-Hydroxypalmitoyl-[acyl-carrier protein] + NADP+ <=> 3-Oxohexadecanoyl-[acp] + NADPH + H+ (R04543, EC 1.1.1.100). Catalysed by 3-oxoacyl-[acyl-carrier protein] reductase: fabG.
27) (3R)-3-Hydroxypalmitoyl-[acyl-carrier protein] => trans-Hexadec-2-enoyl-[acp]. (3R)-3-Hydroxypalmitoyl-[acyl-carrier protein] <=> trans-Hexadec-2-enoyl-[acp] + H2O (R04544, EC 4.2.1.59). Catalysed by 3-hydroxyacyl-[acyl-carrier-protein] dehydratase: JJC03_01545; UDP-3-O-[3-hydroxymyristoyl] N-acetylglucosamine deacetylase / 3-hydroxyacyl-[acyl-carrier-protein] dehydratase: JJC03_11225.
28) trans-Hexadec-2-enoyl-[acp] => Hexadecanoyl-[acp]. Hexadecanoyl-[acp] + NAD+ <=> trans-Hexadec-2-enoyl-[acp] + NADH + H+ (R04969, EC 1.3.1.9). Catalysed by enoyl-[acyl-carrier protein] reductase / trans-2-enoyl-CoA reductase (NAD+): JJC03_12465; enoyl-[acyl-carrier protein] reductase II: JJC03_13720.

Reaction sequence 2 (genes listed for only part of it)
1) Acetyl-CoA => Malonyl-CoA. ATP + Acetyl-CoA + HCO3- <=> ADP + Orthophosphate + Malonyl-CoA (R00742, EC 6.4.1.2). Catalysed by acetyl-CoA carboxylase, biotin carboxylase subunit: accC (JJC03_05915); acetyl-CoA carboxylase carboxyl transferase subunit alpha: JJC03_11625; acetyl-CoA carboxylase carboxyl transferase subunit beta: accD (JJC03_02215); acetyl-CoA carboxylase biotin carboxyl carrier protein: accB (JJC03_05910).
2) Malonyl-CoA => Malonyl-[acyl-carrier protein]. Malonyl-CoA + Acyl-carrier protein <=> CoA + Malonyl-[acyl-carrier protein] (R01626, EC 2.3.1.39). Catalysed by [acyl-carrier-protein] S-malonyltransferase: fabD (JJC03_07445).
3) From the substrate of step 1: Acetyl-CoA => Acetyl-[acyl-carrier protein]. Reaction R01624. No gene is listed for this step.
4) Acetyl-[acyl-carrier protein] + Malonyl-[acyl-carrier protein] => Acetoacetyl-[acp]. Reaction R04355 (JJC03_01590, JJC03_01650, JJC03_01575, fabF), as in step 1 of reaction sequence 1.
Alternative to steps 3-4: Acetyl-CoA + Malonyl-[acyl-carrier protein] => Acetoacetyl-[acp]. Acetyl-CoA + Malonyl-[acyl-carrier protein] <=> Acetoacetyl-[acp] + CoA + CO2 (R10707, EC 2.3.1.180). Catalysed by 3-oxoacyl-[acyl-carrier-protein] synthase III: JJC03_01630, JJC03_10965.

Further reactions
3-Oxopalmitoyl-CoA <=> Tetradecanoyl-CoA + Acetyl-CoA. Tetradecanoyl-CoA + Acetyl-CoA <=> CoA + 3-Oxopalmitoyl-CoA (R03991, EC 2.3.1.16). Catalysed by acetyl-CoA acyltransferase: JJC03_13665.
3-Oxotetradecanoyl-CoA <=> Lauroyl-CoA + Acetyl-CoA. Lauroyl-CoA + Acetyl-CoA <=> CoA + 3-Oxotetradecanoyl-CoA (R03858, EC 2.3.1.16). Catalysed by acetyl-CoA acyltransferase: JJC03_13665.
3-Oxododecanoyl-CoA <=> Decanoyl-CoA + Acetyl-CoA. Decanoyl-CoA + Acetyl-CoA <=> CoA + 3-Oxododecanoyl-CoA (R04742, EC 2.3.1.16). Catalysed by acetyl-CoA acyltransferase: JJC03_13665.
3-Oxodecanoyl-CoA <=> Octanoyl-CoA + Acetyl-CoA. Octanoyl-CoA + Acetyl-CoA <=> CoA + 3-Oxodecanoyl-CoA (R03778, EC 2.3.1.16). Catalysed by acetyl-CoA acyltransferase: JJC03_13665.
3-Oxooctanoyl-CoA <=> Hexanoyl-CoA + Acetyl-CoA. Hexanoyl-CoA + Acetyl-CoA <=> CoA + 3-Oxooctanoyl-CoA (R04747, EC 2.3.1.16). Catalysed by acetyl-CoA acyltransferase: JJC03_13665.
3-Oxohexanoyl-CoA <=> Butanoyl-CoA + Acetyl-CoA. Acetyl-CoA + Butanoyl-CoA <=> CoA + 3-Oxohexanoyl-CoA (R01177, EC 2.3.1.16, 2.3.1.9). Catalysed by acetyl-CoA C-acetyltransferase: JJC03_13350; acetyl-CoA acyltransferase: JJC03_13665.
Acetoacetyl-CoA <=> Acetyl-CoA. 2 Acetyl-CoA <=> CoA + Acetoacetyl-CoA (R00238, EC 2.3.1.16, 2.3.1.9). Catalysed by acetyl-CoA C-acetyltransferase: JJC03_13350; acetyl-CoA acyltransferase: JJC03_13665.
Hexadecanoic acid => Palmitoyl-CoA. ATP + Hexadecanoic acid + CoA <=> AMP + Palmitoyl-CoA + Diphosphate (R01280, EC 6.2.1.3). Catalysed by long-chain-fatty-acid---CoA ligase: JJC03_11250, JJC03_16565.
Hexadecanoyl-[acp] => 3-Oxostearoyl-[acp]. Hexadecanoyl-[acp] + Malonyl-[acyl-carrier protein] <=> 3-Oxostearoyl-[acp] + Acyl-carrier protein + CO2 (R07762, EC 2.3.1.179, 2.3.1.41). Catalysed by 3-oxoacyl-[acyl-carrier-protein] synthase I: JJC03_01590, JJC03_01650; 3-oxoacyl-[acyl-carrier-protein] synthase II: JJC03_01575, fabF.
3-Oxostearoyl-[acp] => (3R)-3-Hydroxyoctadecanoyl-[acyl-carrier protein]. 3-Oxostearoyl-[acp] + NADPH + H+ <=> (3R)-3-Hydroxyoctadecanoyl-[acyl-carrier protein] + NADP+ (R07763, EC 1.1.1.100). Catalysed by 3-oxoacyl-[acyl-carrier protein] reductase: fabG.
(3R)-3-Hydroxyoctadecanoyl-[acyl-carrier protein] => (2E)-Octadecenoyl-[acp]. (3R)-3-Hydroxyoctadecanoyl-[acyl-carrier protein] <=> (2E)-Octadecenoyl-[acp] + H2O (R07764, EC 2.3.1.-, 4.2.1.-). Catalysed by 3-hydroxyacyl-[acyl-carrier-protein] dehydratase: JJC03_01545.
(2E)-Octadecenoyl-[acp] => Octadecanoyl-[acyl-carrier protein]. (2E)-Octadecenoyl-[acp] + NADH + H+ <=> Octadecanoyl-[acyl-carrier protein] + NAD+ (R07765, EC 1.3.1.9). Catalysed by enoyl-[acyl-carrier protein] reductase II: JJC03_13720.
Links Octadecanoyl-[acyl-carrier protein] and Oleoyl-[acyl-carrier protein]. Octadecanoyl-[acyl-carrier protein] + 2 Reduced ferredoxin + Oxygen + 2 H+ <=> Oleoyl-[acyl-carrier protein] + 2 Oxidized ferredoxin + 2 H2O (R03370, EC 1.14.19.2). Catalysed by acyl-[acyl-carrier protein] desaturase: JJC03_04085.

The pathway described above: Fatty acid metabolism - Flavobacterium oreochromis
KEGG pathway foe01212
Class: Pathway map

Modules complete in this genome
beta-Oxidation, acyl-CoA synthesis (M00086)
Fatty acid biosynthesis, initiation (M00082)
Fatty acid biosynthesis, elongation (M00083)
